KBase model GCF_000706685.1: Reactions with no subsystem (part 2 of 2)
Organism: Staphylococcus xylosus
249 reactions and 193 genes.

- H2O + Gly-Phe ⇌ Glycine + L-Phenylalanine in the cytosol. Gly-Phe aminopeptidase (EC 3.4.11.2), encoded by BE24_RS07075 or BE24_RS02010 or BE24_RS04805.
- H2O + L-alanylglycine ⇌ Glycine + L-Alanine in the cytosol. aminopeptidase (EC 3.4.13.18), encoded by BE24_RS07075 or BE24_RS02010 or BE24_RS04805.
- H2O + Gly-Tyr ⇌ Glycine + L-Tyrosine in the cytosol. Gly-Try aminopeptidase (EC 3.4.11.2), encoded by BE24_RS07075 or BE24_RS02010 or BE24_RS04805.
- H2O + Gly-Gln ⇌ Glycine + L-Glutamine in the cytosol. aminopeptidase (EC 3.4.13.18), encoded by BE24_RS07075 or BE24_RS02010 or BE24_RS04805.
- H2O + Gly-Cys ⇌ Glycine + L-Cysteine in the cytosol. Gly-Cys aminopeptidase (EC 3.4.11.2), encoded by BE24_RS07075 or BE24_RS02010 or BE24_RS04805.
- H2O + gly-glu-L ⇌ L-Glutamate + Glycine in the cytosol. methionyl aminopeptidase, encoded by BE24_RS07075 or BE24_RS02010 or BE24_RS04805.
- ATP + L-Glutamate + 10-Formyltetrahydrofolate → ADP + Phosphate + H+ + 10-Formyl-THF-L-glutamate in the cytosol. 10-Formyltetrahydrofolate:L-glutamate ligase (ADP-forming) (EC 6.3.2.12, 6.3.2.17), encoded by BE24_RS05695.
- H2O + ala-L-glu-L ⇌ L-Glutamate + L-Alanine in the cytosol. methionyl aminopeptidase, encoded by BE24_RS07075 or BE24_RS02010 or BE24_RS04805.
- 2-Oxoglutarate + 4-Hydroxy-L-glutamate ⇌ L-Glutamate + 4-Hydroxy-2-oxoglutarate in the cytosol. 4-Hydroxy-L-glutamate:2-oxoglutarate aminotransferase (EC 2.6.1.23), encoded by BE24_RS01110 and BE24_RS07300.
- H2O + ala-L-Thr-L ⇌ L-Alanine + L-Threonine in the cytosol. methionyl aminopeptidase, encoded by BE24_RS07075 or BE24_RS02010 or BE24_RS04805.
- H2O + Ala-Gln ⇌ L-Alanine + L-Glutamine in the cytosol. aminopeptidase (EC 3.4.13.18), encoded by BE24_RS07075 or BE24_RS02010 or BE24_RS04805.
- H2O + ala-L-asp-L ⇌ L-Alanine + L-Aspartate in the cytosol. aminopeptidase (EC 3.4.13.18), encoded by BE24_RS07075 or BE24_RS02010 or BE24_RS04805.
- H2O + Ala-His ⇌ L-Alanine + L-Histidine in the cytosol. aminopeptidase (EC 3.4.13.18), encoded by BE24_RS07075 or BE24_RS02010 or BE24_RS04805.
- H2O + H+ + met-L-ala-L ⇌ L-Alanine + L-Methionine in the cytosol. methionyl aminopeptidase, encoded by BE24_RS07075 or BE24_RS02010 or BE24_RS04805.
- H2O + Gly-Met ⇌ Glycine + L-Methionine in the cytosol. aminopeptidase (EC 3.4.13.18), encoded by BE24_RS07075 or BE24_RS02010 or BE24_RS04805.
- H2O + Gly-Leu ⇌ Glycine + L-Leucine in the cytosol. Gly-Leu aminopeptidase (EC 3.4.11.2), encoded by BE24_RS07075 or BE24_RS02010 or BE24_RS04805.
- H2O + gly-asn-L ⇌ Glycine + L-Asparagine in the cytosol. methionyl aminopeptidase, encoded by BE24_RS07075 or BE24_RS02010 or BE24_RS04805.
- UDP-glucose + 1,2-Dianteisopentadecanoyl-sn-glycerol ⇌ UDP + Monoglucosyl-1,2 dianteisopentadecanoylglycerol in the cytosol. anteisopentadecanoyl-UDP-glucosyltransferase (monoglucosyl), encoded by BE24_RS02330.
- UDP-glucose + Monoglucosyl-1,2 dianteisopentadecanoylglycerol ⇌ UDP + Diglucosyl-1,2 dianteisopentadecanoylglycerol in the cytosol. anteisopentadecanoyl-UDP-glucosyltransferase (diglucosyl), encoded by BE24_RS02330.
- 24 CDPglycerol + Diglucosyl-1,2 dianteisopentadecanoylglycerol ⇌ 24 CMP + 24 H+ + Anteisopentadecanoyllipoteichoic acid (n=24), linked, unsubstituted in the cytosol. anteisopentadecanoyl-lipoteichoic acid synthesis (n=24), linked, unsubstituted (EC 2.7.8.12), encoded by BE24_RS12170 and BE24_RS00190.
- 24 UDP-N-acetylglucosamine + Anteisopentadecanoyllipoteichoic acid (n=24), linked, unsubstituted ⇌ 24 UDP + Anteisopentadecanoyllipoteichoic acid (n=24), linked, N-acetyl-D-glucosamine in the cytosol. anteisopentadecanoyl-lipoteichoic acid synthesis (n=24), linked, N-acetylglucosamine substituted (EC 2.7.8.-), encoded by BE24_RS01455.
- 24 ATP + 24 D-Alanine + Anteisopentadecanoyllipoteichoic acid (n=24), linked, unsubstituted → 24 PPi + 24 AMP + 47 H+ + Anteisopentadecanoyllipoteichoic acid (n=24), linked, D-alanine substituted in the cytosol. anteisopentadecanoyl-lipoteichoic acid synthesis (n=24), unlinked, D-alanine substituted, encoded by BE24_RS01975.
- S-Adenosyl-L-methionine + Tetrahydropteroyltri-L-glutamate → S-Adenosyl-homocysteine + H+ + 5-Methyltetrahydropteroyltri-L-glutamate in the cytosol. Methyltransferase (EC 2.1.1.-), encoded by BE24_RS12295.
- UDP-glucose + 1,2-Dianteisoheptadecanoyl-sn-glycerol ⇌ UDP + Monoglucosyl-1,2 dianteisoheptadecanoylglycerol in the cytosol. anteisoheptadecanoyl-UDP-glucosyltransferase (monoglucosyl), encoded by BE24_RS02330.
- UDP-glucose + Monoglucosyl-1,2 dianteisoheptadecanoylglycerol ⇌ UDP + Diglucosyl-1,2 dianteisoheptadecanoylglycerol in the cytosol. anteisoheptadecanoyl-UDP-glucosyltransferase (diglucosyl), encoded by BE24_RS02330.
- 24 CDPglycerol + Diglucosyl-1,2 dianteisoheptadecanoylglycerol ⇌ 24 CMP + 24 H+ + Anteisoheptadecanoyllipoteichoic acid (n=24), linked, unsubstituted in the cytosol. anteisoheptadecanoyl-lipoteichoic acid synthesis (n=24), linked, unsubstituted (EC 2.7.8.12), encoded by BE24_RS00190 and BE24_RS12170.
- 24 UDP-N-acetylglucosamine + Anteisoheptadecanoyllipoteichoic acid (n=24), linked, unsubstituted ⇌ 24 UDP + Anteisoheptadecanoyllipoteichoic acid (n=24), linked, N-acetyl-D-glucosamine in the cytosol. anteisoheptadecanoyl-lipoteichoic acid synthesis (n=24), linked, N-acetylglucosamine substituted (EC 2.7.8.-), encoded by BE24_RS01455.
- 24 ATP + 24 D-Alanine + Anteisoheptadecanoyllipoteichoic acid (n=24), linked, unsubstituted → 24 PPi + 24 AMP + 48 H+ + Anteisoheptadecanoyllipoteichoic acid (n=24), linked, D-alanine substituted in the cytosol. anteisoheptadecanoyl-lipoteichoic acid synthesis (n=24), unlinked, D-alanine substituted, encoded by BE24_RS01975.
- 24 UDP-glucose + Anteisoheptadecanoyllipoteichoic acid (n=24), linked, unsubstituted → 24 UDP + Anteisoheptadecanoyllipoteichoic acid (n=24), linked, glucose substituted in the cytosol. anteisoheptadecanoyl-lipoteichoic acid synthesis (n=24), linked, glucose substituted (EC 2.4.1.52), no gene assigned.
- H+ + ALCTT → CO2 + ACTN in the cytosol. 2-Acetolactate carboxy-lyase (EC 4.1.1.5), encoded by BE24_RS09675.
- NAD + TTP ⇌ NADP + H+ + dTDP in the cytosol. NAD kinase (dTTP) (EC 2.7.1.23), encoded by BE24_RS02280.
- H2O + gly-pro-L → Glycine + L-Proline in the cytosol. methionyl aminopeptidase, encoded by BE24_RS07075 or BE24_RS02010 or BE24_RS04805.
- O2 + 2 2-Methylbutyryl-CoA → 2 H2O + 2 Tiglyl-CoA in the cytosol. (S)-2-methylbutanoyl-CoA:oxygen 2,3-oxidoreductase (EC 1.3.99.2), encoded by BE24_RS08550.
- ATP + CoA + fa4 → PPi + AMP + fa4coa in the cytosol. FACOAL150(anteiso) (EC 6.2.1.3), encoded by BE24_RS12595 and BE24_RS00620 and BE24_RS12245 and BE24_RS10400 and BE24_RS13530.
- ATP + H2CO3 + AIR → ADP + Phosphate + H+ + 5'-Phosphoribosyl-4-carboxy-5-aminoimidazole in the cytosol. NCAIR synthetase and NCAIR mutase, encoded by BE24_RS02535 and BE24_RS02540.
- NADH + H+ + 14-methyl-trans-pentadec-2-enoyl-ACP → NAD + 14-methyl-pentadecanoyl-ACP in the cytosol. 14-methyl-trans-pentadec-2-enoyl-ACP:NAD+ oxidoreductase (A-specific) (EC 1.3.1.0), encoded by BE24_RS02300.
- H2O + AIR ⇌ 0.5 O2 + Phosphate + H+ + Glycolaldehyde + Toxopyrimidine in the cytosol. 4-amino-5-hydroxymethyl-2-methylpyrimidine synthetase, encoded by BE24_RS12510.
- Acetyl-CoA + Carboxybiotin-carboxyl-carrier protein → Malonyl-CoA + Holo-[carboxylase] in the cytosol. Acetyl-CoA:carbon-dioxide ligase (ADP-forming) (EC 6.4.1.2), encoded by BE24_RS05870 and BE24_RS05865.
- NADH + H+ + 10-methyl-trans-undec-2-enoyl-ACP → NAD + 10-methyl-undecanoyl-ACP in the cytosol. 10-methyl-trans-undec-2-enoyl-ACP:NAD+ oxidoreductase (A-specific) (EC 1.3.1.0), encoded by BE24_RS02300.
- Malonyl-acyl-carrierprotein- + 10-methyl-undecanoyl-ACP → CO2 + ACP + 12-methyl-3-oxo-tridecanoyl-ACP in the cytosol. 10-methyl-undecanoyl-ACP:malonyl-[acyl-carrier-protein] C-acyltransferase (decarboxylating) (EC 2.3.1.0), encoded by BE24_RS13315 and BE24_RS02190 and BE24_RS02195 and BE24_RS13125.
- NADPH + H+ + 12-methyl-3-oxo-tridecanoyl-ACP ⇌ NADP + 12-methyl-3-hydroxy-tridecanoyl-ACP in the cytosol. 12-methyl-3-oxo-tridecanoyl-ACP:NADP+ oxidoreductase (EC 1.1.1.0), encoded by BE24_RS09045 and BE24_RS11170 and BE24_RS13405 and BE24_RS03275 and BE24_RS03315.
- NADH + H+ + 6-methyl-trans-hept-2-enoyl-ACP → NAD + 6-methyl-heptanoyl-ACP in the cytosol. 6-methyl-trans-hept-2-enoyl-ACP:NAD+ oxidoreductase (A-specific) (EC 1.3.1.0), encoded by BE24_RS02300.
- Malonyl-acyl-carrierprotein- + 6-methyl-heptanoyl-ACP → CO2 + ACP + 8-methyl-3-oxo-nonanoyl-ACP in the cytosol. 6-methyl-heptanoyl-ACP:malonyl-[acyl-carrier-protein] C-acyltransferase (decarboxylating) (EC 2.3.1.0), encoded by BE24_RS13315 and BE24_RS02190 and BE24_RS02195 and BE24_RS13125.
- NADPH + H+ + 8-methyl-3-oxo-nonanoyl-ACP ⇌ NADP + 8-methyl-3-hydroxy-nonanoyl-ACP in the cytosol. 8-methyl-3-oxo-nonanoyl-ACP:NADP+ oxidoreductase (EC 1.1.1.0), encoded by BE24_RS09045 and BE24_RS11170 and BE24_RS13405 and BE24_RS03275 and BE24_RS03315.
- → RNA transcription in the cytosol. RNA transcription, encoded by BE24_RS04490 and BE24_RS11940 and BE24_RS12055 and BE24_RS00130 and BE24_RS11945 and BE24_RS08230 and BE24_RS03330 and BE24_RS04965 and BE24_RS03455 and BE24_RS00125 and BE24_RS03285.
- UDP-glucose + 1,2-Diisotetradecanoyl-sn-glycerol ⇌ UDP + Monoglucosyl-1,2 diisotetradecanoylglycerol in the cytosol. isotetradecanoyl-UDP-glucosyltransferase (monoglucosyl), encoded by BE24_RS02330.
- UDP-glucose + Monoglucosyl-1,2 diisotetradecanoylglycerol ⇌ UDP + Diglucosyl-1,2 diisotetradecanoylglycerol in the cytosol. isotetradecanoyl-UDP-glucosyltransferase (diglucosyl), encoded by BE24_RS02330.
- 24 CDPglycerol + Diglucosyl-1,2 diisotetradecanoylglycerol ⇌ 24 CMP + 24 H+ + Isotetradecanoyllipoteichoic acid (n=24), linked, unsubstituted in the cytosol. isotetradecanoyl-lipoteichoic acid synthesis (n=24), linked, unsubstituted (EC 2.7.8.12), encoded by BE24_RS00190 and BE24_RS12170.
- 24 ATP + 24 D-Alanine + Isotetradecanoyllipoteichoic acid (n=24), linked, unsubstituted → 24 PPi + 24 AMP + 48 H+ + Isotetradecanoyllipoteichoic acid (n=24), linked, D-alanine substituted in the cytosol. isotetradecanoyl-lipoteichoic acid synthesis (n=24), unlinked, D-alanine substituted, encoded by BE24_RS01975.
- 24 UDP-N-acetylglucosamine + Isotetradecanoyllipoteichoic acid (n=24), linked, unsubstituted ⇌ 24 UDP + Isotetradecanoyllipoteichoic acid (n=24), linked, N-acetyl-D-glucosamine in the cytosol. isotetradecanoyl-lipoteichoic acid synthesis (n=24), linked, N-acetylglucosamine substituted (EC 2.7.8.-), encoded by BE24_RS01455.
- 2 PPi + 2 H+ + Dehydrosqualene → 2 Farnesyldiphosphate in the cytosol. farnesyl-diphosphate:farnesyl-diphosphate farnesyltransferase (4,4'-diapophytoene forming) (EC 2.5.1.96), encoded by BE24_RS13325 and BE24_RS11445.
- NADPH + O2 + 2 N-(omega)-Hydroxyarginine ⇌ NADP + 5 H+ + 2 Citrulline + 2 NO in the cytosol. N-(omega)-Hydroxyarginine,NADPH:oxygen oxidoreductase (EC 1.14.13.39), encoded by BE24_RS07200.
- H2O + NAD + Aminoacetaldehyde → NADH + Glycine + 2 H+ in the cytosol. aldehyde dehydrogenase (aminoacetaldehyde, NAD), encoded by BE24_RS12445 and BE24_RS10855 and BE24_RS07775 and BE24_RS07230.
- H2O + Ala-Leu → L-Alanine + L-Leucine in the cytosol. aminopeptidase (EC 3.4.13.18), encoded by BE24_RS07075 or BE24_RS02010 or BE24_RS04805.
- ATP + CoA + fa12 → PPi + AMP + fa12coa in the cytosol. FACOAL170(anteiso) (EC 6.2.1.3), encoded by BE24_RS12595 and BE24_RS12245 and BE24_RS00620 and BE24_RS10400 and BE24_RS13530.
- → Protein biosynthesis in the cytosol. Protein biosynthesis, encoded by BE24_RS00140 and BE24_RS08290 and BE24_RS08305 and BE24_RS05770 and BE24_RS05570 and BE24_RS05360 and BE24_RS08195 and BE24_RS05655 and BE24_RS08335 and BE24_RS08270 and BE24_RS06030 and BE24_RS05700 and BE24_RS03820 and BE24_RS06730 and BE24_RS03225 and BE24_RS00105 and BE24_RS08265 and BE24_RS06170 and BE24_RS03070 and BE24_RS11975 and BE24_RS05575 and BE24_RS12610 and BE24_RS02860 and BE24_RS00065 and BE24_RS07135 and BE24_RS03185 and BE24_RS04475 and BE24_RS08275 and BE24_RS00145 and BE24_RS02845 and BE24_RS07130 and BE24_RS08240 and BE24_RS08345 and BE24_RS07125 and BE24_RS06865 and BE24_RS05035 and BE24_RS02230 and BE24_RS12050 and BE24_RS08295 and BE24_RS08285 and BE24_RS04915 and BE24_RS08320 and BE24_RS06770 and BE24_RS05645 and BE24_RS08330 and BE24_RS08280 and BE24_RS12005 and BE24_RS08340 and BE24_RS08300 and BE24_RS05790 and BE24_RS05775 and BE24_RS08245 and BE24_RS03335 and BE24_RS05980 and BE24_RS02865 and BE24_RS00755 and BE24_RS08310 and BE24_RS03815 and BE24_RS08350 and BE24_RS08325 and BE24_RS07765 and BE24_RS08235 and BE24_RS08360 and BE24_RS00115 and BE24_RS03500 and BE24_RS08200 and BE24_RS00110 and BE24_RS00055 and BE24_RS08355 and BE24_RS03405 and BE24_RS08225 and BE24_RS08315 and BE24_RS03320 and BE24_RS12580 and BE24_RS08365.
- UDP-glucose + 1,2-Diacyl-sn-glycerol dioctadecanoyl ⇌ UDP + Monoglucosyl-1,2 distearoylglycerol in the cytosol. stearoyl-UDP-glucosyltransferase (monoglucosyl), encoded by BE24_RS02330.
- UDP-glucose + Monoglucosyl-1,2 distearoylglycerol ⇌ UDP + Diglucosyl-1,2 distearoylglycerol in the cytosol. stearoyl-UDP-glucosyltransferase (diglucosyl), encoded by BE24_RS02330.
- 24 CDPglycerol + Diglucosyl-1,2 distearoylglycerol ⇌ 24 CMP + 24 H+ + Stearoyllipoteichoic acid (n=24), linked, unsubstituted in the cytosol. stearoyl-lipoteichoic acid synthesis (n=24), linked, unsubstituted (EC 2.7.8.12), encoded by BE24_RS12170 and BE24_RS00190.
- 24 UDP-N-acetylglucosamine + Stearoyllipoteichoic acid (n=24), linked, unsubstituted ⇌ 24 UDP + Stearoyllipoteichoic acid (n=24), linked, N-acetyl-D-glucosamine in the cytosol. stearoyl-lipoteichoic acid synthesis (n=24), linked, N-acetylglucosamine substituted (EC 2.7.8.-), encoded by BE24_RS01455.
- 24 ATP + 24 D-Alanine + Stearoyllipoteichoic acid (n=24), linked, unsubstituted → 24 PPi + 24 AMP + 48 H+ + Stearoyllipoteichoic acid (n=24), linked, D-alanine substituted in the cytosol. stearoyl-lipoteichoic acid synthesis (n=24), unlinked, D-alanine substituted, encoded by BE24_RS01975.
- 24 UDP-glucose + Stearoyllipoteichoic acid (n=24), linked, unsubstituted → 24 UDP + Stearoyllipoteichoic acid (n=24), linked, glucose substituted in the cytosol. stearoyl-lipoteichoic acid synthesis (n=24), linked, glucose substituted (EC 2.4.1.52), no gene assigned.
- UDP-glucose + 1,2-Diisoheptadecanoyl-sn-glycerol ⇌ UDP + Monoglucosyl-1,2 diisoheptadecanoylglycerol in the cytosol. isoheptadecanoyl-UDP-glucosyltransferase (monoglucosyl), encoded by BE24_RS02330.
- UDP-glucose + Monoglucosyl-1,2 diisoheptadecanoylglycerol ⇌ UDP + Diglucosyl-1,2 diisoheptadecanoylglycerol in the cytosol. isoheptadecanoyl-UDP-glucosyltransferase (diglucosyl), encoded by BE24_RS02330.
- 24 CDPglycerol + Diglucosyl-1,2 diisoheptadecanoylglycerol ⇌ 24 CMP + 24 H+ + Isoheptadecanoyllipoteichoic acid (n=24), linked, unsubstituted in the cytosol. isoheptadecanoyl-lipoteichoic acid synthesis (n=24), linked, unsubstituted (EC 2.7.8.12), encoded by BE24_RS00190 and BE24_RS12170.
- 24 UDP-N-acetylglucosamine + Isoheptadecanoyllipoteichoic acid (n=24), linked, unsubstituted ⇌ 24 UDP + Isoheptadecanoyllipoteichoic acid (n=24), linked, N-acetyl-D-glucosamine in the cytosol. isoheptadecanoyl-lipoteichoic acid synthesis (n=24), linked, N-acetylglucosamine substituted (EC 2.7.8.-), encoded by BE24_RS01455.
- 24 ATP + 24 D-Alanine + Isoheptadecanoyllipoteichoic acid (n=24), linked, unsubstituted → 24 PPi + 24 AMP + 48 H+ + Isoheptadecanoyllipoteichoic acid (n=24), linked, D-alanine substituted in the cytosol. isoheptadecanoyl-lipoteichoic acid synthesis (n=24), unlinked, D-alanine substituted, encoded by BE24_RS01975.
- 24 UDP-glucose + Isoheptadecanoyllipoteichoic acid (n=24), linked, unsubstituted → 24 UDP + Isoheptadecanoyllipoteichoic acid (n=24), linked, glucose substituted in the cytosol. isoheptadecanoyl-lipoteichoic acid synthesis (n=24), linked, glucose substituted (EC 2.4.1.52), no gene assigned.
- ALCTT ⇌ 2-Oxo-3-hydroxyisovalerate in the cytosol. 2-Acetolactate methylmutase (EC 5.4.99.3), encoded by BE24_RS07445.
- hexadecanoyl-acp + Malonyl-acyl-carrierprotein- → CO2 + ACP + 3-Oxooctodecanoyl-ACP in the cytosol. 3-Oxooctodecanoyl-ACP:malonyl-[acyl-carrier-protein] C-acyltransferase (decarboxylating) (EC 2.3.1.0), encoded by BE24_RS13315 and BE24_RS02190 and BE24_RS02195 and BE24_RS13125.
- NADPH + H+ + 3-Oxooctodecanoyl-ACP ⇌ NADP + 3-Hydroxyoctodecanoyl-ACP in the cytosol. 3-Hydroxyoctodecanoyl-ACP:NADP+ oxidoreductase (EC 1.1.1.0), encoded by BE24_RS09045 and BE24_RS11170 and BE24_RS13405 and BE24_RS03275 and BE24_RS03315.
- H2O + 5-Hydroxyisourate → CO2 + H+ + (R)-Allantoin in the cytosol. rxn04132, no gene assigned.
- D-mannose-6-phosphate ⇌ D-fructose-6-phosphate in the cytosol. D-mannose-6-phosphate aldose-ketose-isomerase (EC 5.3.1.8), encoded by BE24_RS10380 or BE24_RS07890.
- ATP + D-Fructose ⇌ ADP + H+ + D-fructose-6-phosphate in the cytosol. ATP:D-fructose 6-phosphotransferase (EC 2.7.1.1, 2.7.1.4), encoded by BE24_RS07360.
- D-glucose-6-phosphate ⇌ D-fructose-6-phosphate in the cytosol. D-glucose-6-phosphate aldose-ketose-isomerase (EC 5.3.1.9), encoded by BE24_RS02115.
- ATP + CoA + fa1 → PPi + AMP + fa1coa in the cytosol. FACOAL140(ISO) (EC 6.2.1.3), encoded by BE24_RS12595 and BE24_RS12245 and BE24_RS00620 and BE24_RS10400 and BE24_RS13530.
- NADH + H+ + 4-methyl-trans-pent-2-enoyl-ACP → NAD + 4-methyl-pentanoyl-ACP in the cytosol. 4-methyl-trans-pent-2-enoyl-ACP:NAD+ oxidoreductase (A-specific) (EC 1.3.1.0), encoded by BE24_RS02300.
- Malonyl-acyl-carrierprotein- + 4-methyl-pentanoyl-ACP → CO2 + ACP + 6-methyl-3-oxo-heptanoyl-ACP in the cytosol. 4-methyl-pentanoyl-ACP:malonyl-[acyl-carrier-protein] C-acyltransferase (decarboxylating) (EC 2.3.1.0), encoded by BE24_RS13315 and BE24_RS02190 and BE24_RS02195 and BE24_RS13125.
- NADPH + H+ + 6-methyl-3-oxo-heptanoyl-ACP ⇌ NADP + 6-methyl-3-hydroxy-heptanoyl-ACP in the cytosol. 6-methyl-3-oxo-heptanoyl-ACP:NADP+ oxidoreductase (EC 1.1.1.0), encoded by BE24_RS09045 and BE24_RS11170 and BE24_RS13405 and BE24_RS03275 and BE24_RS03315.
- NADH + H+ + 12-methyl-trans-tridec-2-enoyl-ACP → NAD + 12-methyl-tridecanoyl-ACP in the cytosol. 12-methyl-trans-tridec-2-enoyl-ACP:NAD+ oxidoreductase (A-specific) (EC 1.3.1.0), encoded by BE24_RS02300.
- Malonyl-acyl-carrierprotein- + 12-methyl-tridecanoyl-ACP → CO2 + ACP + 14-methyl-3-oxo-pentadecanoyl-ACP in the cytosol. 12-methyl-tridecanoyl-ACP:malonyl-[acyl-carrier-protein] C-acyltransferase (decarboxylating) (EC 2.3.1.0), encoded by BE24_RS13315 and BE24_RS02190 and BE24_RS02195 and BE24_RS13125.
- NADPH + H+ + 14-methyl-3-oxo-pentadecanoyl-ACP ⇌ NADP + 14-methyl-3-hydroxy-pentadecanoyl-ACP in the cytosol. 14-methyl-3-oxo-pentadecanoyl-ACP:NADP+ oxidoreductase (EC 1.1.1.0), encoded by BE24_RS09045 and BE24_RS11170 and BE24_RS13405 and BE24_RS03275 and BE24_RS03315.
- H2O + Glycerone-phosphate → Phosphate + Glycerone in the cytosol. Glycerone phosphate phosphohydrolase (alkaline optimum) (EC 3.1.3.1, 3.1.3.2), encoded by BE24_RS01170 and BE24_RS08700.
- H+ + Glycerol-3-phosphate + Palmitoyl-CoA → CoA + 1-hexadecanoyl-sn-glycerol 3-phosphate in the cytosol. glycerol-3-phosphate: acyl-coa acyltransferase (16:0) (EC 2.3.1.15), encoded by BE24_RS03905 and BE24_RS03265.
- Palmitoyl-CoA + 1-hexadecanoyl-sn-glycerol 3-phosphate → CoA + 1,2-dihexadecanoyl-sn-glycerol 3-phosphate in the cytosol. palmitoyl-1-acylglycerol-3-phosphate O-acyltransferase (EC 2.3.1.51), encoded by BE24_RS06020.
- ATP + CoA + fa11 → PPi + AMP + fa11coa in the cytosol. FACOAL170(ISO) (EC 6.2.1.3), encoded by BE24_RS12595 and BE24_RS12245 and BE24_RS00620 and BE24_RS10400 and BE24_RS13530.
- UDP-glucose + 1,2-Diisohexadecanoyl-sn-glycerol ⇌ UDP + Monoglucosyl-1,2 diisohexadecanoylglycerol in the cytosol. isohexadecanoyl-UDP-glucosyltransferase (monoglucosyl), encoded by BE24_RS02330.
- UDP-glucose + Monoglucosyl-1,2 diisohexadecanoylglycerol ⇌ UDP + Diglucosyl-1,2 diisohexadecanoylglycerol in the cytosol. isohexadecanoyl-UDP-glucosyltransferase (diglucosyl), encoded by BE24_RS02330.
- 24 CDPglycerol + Diglucosyl-1,2 diisohexadecanoylglycerol ⇌ 24 CMP + 24 H+ + Isohexadecanoyllipoteichoic acid (n=24), linked, unsubstituted in the cytosol. isohexadecanoyl-lipoteichoic acid synthesis (n=24), linked, unsubstituted (EC 2.7.8.12), encoded by BE24_RS00190 and BE24_RS12170.
- 24 ATP + 24 D-Alanine + Isohexadecanoyllipoteichoic acid (n=24), linked, unsubstituted → 24 PPi + 24 AMP + 48 H+ + Isohexadecanoyllipoteichoic acid (n=24), linked, D-alanine substituted in the cytosol. isohexadecanoyl-lipoteichoic acid synthesis (n=24), unlinked, D-alanine substituted, encoded by BE24_RS01975.
- 24 UDP-N-acetylglucosamine + Isohexadecanoyllipoteichoic acid (n=24), linked, unsubstituted ⇌ 24 UDP + Isohexadecanoyllipoteichoic acid (n=24), linked, N-acetyl-D-glucosamine in the cytosol. isohexadecanoyl-lipoteichoic acid synthesis (n=24), linked, N-acetylglucosamine substituted (EC 2.7.8.-), encoded by BE24_RS01455.
- UDP-glucose + 1,2-Diacyl-sn-glycerol dihexadecanoyl ⇌ UDP + Monoglucosyl-1,2 dipalmitoylglycerol in the cytosol. palmitoyl-UDP-glucosyltransferase (monoglucosyl), encoded by BE24_RS02330.
- UDP-glucose + Monoglucosyl-1,2 dipalmitoylglycerol ⇌ UDP + Diglucosyl-1,2 dipalmitoylglycerol in the cytosol. palmitoyl-UDP-glucosyltransferase (diglucosyl), encoded by BE24_RS02330.
- 24 CDPglycerol + Diglucosyl-1,2 dipalmitoylglycerol ⇌ 24 CMP + 24 H+ + Palmitoyllipoteichoic acid (n=24), linked, unsubstituted in the cytosol. palmitoyl-lipoteichoic acid synthesis (n=24), linked, unsubstituted (EC 2.7.8.12), encoded by BE24_RS00190 and BE24_RS12170.
- 24 UDP-N-acetylglucosamine + Palmitoyllipoteichoic acid (n=24), linked, unsubstituted ⇌ 24 UDP + Palmitoyllipoteichoic acid (n=24), linked, N-acetyl-D-glucosamine in the cytosol. palmitoyl-lipoteichoic acid synthesis (n=24), linked, N-acetylglucosamine substituted (EC 2.7.8.-), encoded by BE24_RS01455.
- 24 ATP + 24 D-Alanine + Palmitoyllipoteichoic acid (n=24), linked, unsubstituted → 24 PPi + 24 AMP + 48 H+ + Palmitoyllipoteichoic acid (n=24), linked, D-alanine substituted in the cytosol. palmitoyl-lipoteichoic acid synthesis (n=24), unlinked, D-alanine substituted, encoded by BE24_RS01975.
- ATP + CoA + fa3 → PPi + AMP + fa3coa in the cytosol. FACOAL150(ISO) (EC 6.2.1.3), encoded by BE24_RS12595 and BE24_RS00620 and BE24_RS12245 and BE24_RS10400 and BE24_RS13530.
- NAD + Dihydrolipoamide ⇌ NADH + H+ + Lipoamide in the cytosol. Dihydrolipoamide:NAD+ oxidoreductase (EC 1.8.1.4), encoded by BE24_RS04740 or BE24_RS02690 or BE24_RS12705.
- H2O + cellobiose 6-phoshate → D-Glucose + D-glucose-6-phosphate in the cytosol. 6-phospho-beta-D-glucosyl-(1->4)-D-glucose 6-phosphoglucohydrolase (EC 3.2.1.86), encoded by BE24_RS11405.
- D-Glucose ⇌ D-Fructose in the cytosol. D-glucose aldose-ketose-isomerase (EC 5.3.1.5), encoded by BE24_RS11035.
- NADH + H+ + 8-methyl-trans-non-2-enoyl-ACP → NAD + 8-methyl-nonanoyl-ACP in the cytosol. 8-methyl-trans-non-2-enoyl-ACP:NAD+ oxidoreductase (A-specific) (EC 1.3.1.0), encoded by BE24_RS02300.
- Malonyl-acyl-carrierprotein- + 8-methyl-nonanoyl-ACP → CO2 + ACP + 10-methyl-3-oxo-undecanoyl-ACP in the cytosol. 8-methyl-nonanoyl-ACP:malonyl-[acyl-carrier-protein] C-acyltransferase (decarboxylating) (EC 2.3.1.0), encoded by BE24_RS13315 and BE24_RS02190 and BE24_RS02195 and BE24_RS13125.
- NADPH + H+ + 10-methyl-3-oxo-undecanoyl-ACP ⇌ NADP + 10-methyl-3-hydroxy-undecanoyl-ACP in the cytosol. 10-methyl-3-oxo-undecanoyl-ACP:NADP+ oxidoreductase (EC 1.1.1.0), encoded by BE24_RS09045 and BE24_RS11170 and BE24_RS13405 and BE24_RS03275 and BE24_RS03315.
- 45 CDPglycerol + N-Acetyl-beta-D-mannosaminyl-1,4-N-acetyl-D- glucosaminyldiphosphoundecaprenol ⇌ 45 CMP + 45 H+ + Prenol-45n teichoic acid in the cytosol. CDP-glycerol:poly(glycerophosphate) glycerophosphotransferase (EC 2.7.8.12), encoded by BE24_RS00190 and BE24_RS12170 and BE24_RS00915.
- 45 ATP + 45 D-Alanine + Prenol-45n teichoic acid → 45 PPi + 45 AMP + 90 H+ + Prenol-45n teichoic acid-alanine substituted in the cytosol. D-alanine-poly(phosphoribitol) ligase (EC 6.1.1.13), encoded by BE24_RS01965 and BE24_RS01970 and BE24_RS01960 and BE24_RS01975.
- 45 UDP-glucose + Prenol-45n teichoic acid → 45 UDP + Prenol-45n teichoic acid-glucose substituted in the cytosol. Poly(glycerol-phosphate) alpha-glucosyltransferase (EC 2.4.1.52), no gene assigned.
- H2O + 5-Hydroxyisourate → CO2 + H+ + Allantoin in the cytosol. rxn04133, no gene assigned.
- H2O + Allantoin ⇌ Allantoate in the cytosol. Allantoin amidohydrolase (EC 3.5.2.5), encoded by BE24_RS12980.
- UDP-glucose + 1,2-Diisopentadecanoyl-sn-glycerol ⇌ UDP + Monoglucosyl-1,2 diisopentadecanoylglycerol in the cytosol. isopentadecanoyl-UDP-glucosyltransferase (monoglucosyl), encoded by BE24_RS02330.
- UDP-glucose + Monoglucosyl-1,2 diisopentadecanoylglycerol ⇌ UDP + Diglucosyl-1,2 diisopentadecanoylglycerol in the cytosol. isopentadecanoyl-UDP-glucosyltransferase (diglucosyl), encoded by BE24_RS02330.
- 24 CDPglycerol + Diglucosyl-1,2 diisopentadecanoylglycerol ⇌ 24 CMP + 24 H+ + Isopentadecanoyllipoteichoic acid (n=24), linked, unsubstituted in the cytosol. isopentadecanoyl-lipoteichoic acid synthesis (n=24), linked, unsubstituted (EC 2.7.8.12), encoded by BE24_RS00190 and BE24_RS12170.
- 24 ATP + 24 D-Alanine + Isopentadecanoyllipoteichoic acid (n=24), linked, unsubstituted → 24 PPi + 24 AMP + 48 H+ + Isopentadecanoyllipoteichoic acid (n=24), linked, D-alanine substituted in the cytosol. isopentadecanoyl-lipoteichoic acid synthesis (n=24), unlinked, D-alanine substituted, encoded by BE24_RS01975.
- 24 UDP-N-acetylglucosamine + Isopentadecanoyllipoteichoic acid (n=24), linked, unsubstituted ⇌ 24 UDP + Isopentadecanoyllipoteichoic acid (n=24), linked, N-acetyl-D-glucosamine in the cytosol. isopentadecanoyl-lipoteichoic acid synthesis (n=24), linked, N-acetylglucosamine substituted (EC 2.7.8.-), encoded by BE24_RS01455.
- H2O + Acetamide → NH3 + Acetate in the cytosol. Acetamide amidohydrolase (EC 3.5.1.4), encoded by BE24_RS07335.
- UDP-glucose + 1,2-Diacyl-sn-glycerol ditetradecanoyl ⇌ UDP + Monoglucosyl-1,2 dimyristoylglycerol in the cytosol. myristoyl-UDP-glucosyltransferase (monoglucosyl), encoded by BE24_RS02330.
- UDP-glucose + Monoglucosyl-1,2 dimyristoylglycerol ⇌ UDP + Diglucosyl-1,2 dimyristoylglycerol in the cytosol. myristoyl-UDP-glucosyltransferase (diglucosyl), encoded by BE24_RS02330.
- 24 CDPglycerol + Diglucosyl-1,2 dimyristoylglycerol ⇌ 24 CMP + 24 H+ + Myristoyllipoteichoic acid (n=24), linked, unsubstituted in the cytosol. myristoyl-lipoteichoic acid synthesis (n=24), linked, unsubstituted (EC 2.7.8.12), encoded by BE24_RS00190 and BE24_RS12170.
- 24 ATP + 24 D-Alanine + Myristoyllipoteichoic acid (n=24), linked, unsubstituted → 24 PPi + 24 AMP + 50 H+ + Myristoyllipoteichoic acid (n=24), linked, D-alanine substituted in the cytosol. myristoyl-lipoteichoic acid synthesis (n=24), unlinked, D-alanine substituted, encoded by BE24_RS01975.
- 24 UDP-N-acetylglucosamine + Myristoyllipoteichoic acid (n=24), linked, unsubstituted ⇌ 24 UDP + Myristoyllipoteichoic acid (n=24), linked, N-acetyl-D-glucosamine in the cytosol. myristoyl-lipoteichoic acid synthesis (n=24), linked, N-acetylglucosamine substituted (EC 2.7.8.-), encoded by BE24_RS01455.
- H2O + Cystathionine → NH3 + Pyruvate + Homocysteine in the cytosol. Cystathionine L-homocysteine-lyase (deaminating) (EC 4.4.1.8), encoded by BE24_RS12305.
- TPP + ALCTT ⇌ Pyruvate + 2-Hydroxyethyl-ThPP in the cytosol. 2-Acetolactate pyruvate-lyase (carboxylating) (EC 2.2.1.6), encoded by BE24_RS07435 and BE24_RS07440.
- 2-Oxobutyrate + 2-Hydroxyethyl-ThPP ⇌ TPP + 2-Aceto-2-hydroxybutanoate in the cytosol. (S)-2-Aceto-2-hydroxybutanoate pyruvate-lyase (carboxylating) (EC 2.2.1.6), encoded by BE24_RS07435 and BE24_RS07440.
- NADH + H+ + trans-Octodec-2-enoyl-ACP → NAD + Octodecanoyl-ACP in the cytosol. trans-Octodec-2-enoyl-ACP:NAD+ oxidoreductase (A-specific) (EC 1.3.1.0), encoded by BE24_RS02300.
- O2 + 2 Isobutyryl-CoA → 2 H2O + 2 Methacrylyl-CoA in the cytosol. 2-Methylpropanoyl-CoA:oxygen 2,3-oxidoreductase (EC 1.3.99.2), encoded by BE24_RS08550.
- H2O + Adenosine 3-5-bisphosphate → Phosphate + AMP in the cytosol. Adenosine 3',5'-bisphosphate 3'-phosphohydrolase (EC 3.1.3.7), no gene assigned.
- Isopentenyldiphosphate + all-trans-Heptaprenyl diphosphate → PPi + H+ + Farnesylfarnesylgeraniol in the cytosol. rxn12008 (EC 2.5.1.-), no gene assigned.
- O2 + 2 2-Octaprenylphenol → 2 2-Octaprenyl-6-hydroxyphenol in the cytosol. 2-octaprenylphenol hydroxylase, no gene assigned.
- H2O + 30 UDP-glucose + 30 UDP-N-acetyl-D-galactosamine → 30 UDP + 30 H+ + 30 UMP + tcam in the cytosol. TECA4S, no gene assigned.
- O2 + 2-Octaprenyl-6-methoxyphenol → H2O + 2-Octaprenyl-6-methoxy-1,4-benzoquinone in the cytosol. 2-octaprenyl-6-methoxyphenol hydroxylase, no gene assigned.
- H2O + trdox + Peptide-L-methionine ⇌ trdrd + Peptide-L-methionine (R)-S-oxide in the cytosol. peptide-methionine:thioredoxin-disulfide S-oxidoreductase (EC 1.8.4.12), encoded by BE24_RS04350.
- H2O2 + trdrd → 2 H2O + trdox in the cytosol. hydrogen peroxide reductase (thioredoxin) (EC 1.11.1.-), encoded by BE24_RS07265 and BE24_RS02895 and BE24_RS09930 and BE24_RS01805 and BE24_RS01825.